# Cardiolipin synthase (Cardiolipin synthase (CMP-forming), Crls1, UniProt Q5U2V5) (part 6 of 23)

Organism: Rattus norvegicus

## Reactions catalysed
PG(16:1(9Z)/20:4(5Z,8Z,11Z,14Z)) + CDP-DG(18:2(9Z,12Z)/16:1(9Z)) => CL(16:1(9Z)/20:4(5Z,8Z,11Z,14Z)/18:2(9Z,12Z)/16:1(9Z)) + Cytidine monophosphate
PG(16:1(9Z)/20:4(5Z,8Z,11Z,14Z)) + CDP-DG(18:2(9Z,12Z)/18:2(9Z,12Z)) => CL(16:1(9Z)/20:4(5Z,8Z,11Z,14Z)/18:2(9Z,12Z)/18:2(9Z,12Z)) + Cytidine monophosphate
PG(16:1(9Z)/20:4(5Z,8Z,11Z,14Z)) + CDP-DG(18:2(9Z,12Z)/20:4(5Z,8Z,11Z,14Z)) => CL(16:1(9Z)/20:4(5Z,8Z,11Z,14Z)/18:2(9Z,12Z)/20:4(5Z,8Z,11Z,14Z)) + Cytidine monophosphate
PG(16:1(9Z)/20:4(5Z,8Z,11Z,14Z)) + CDP-DG(20:4(5Z,8Z,11Z,14Z)/16:0) => CL(16:1(9Z)/20:4(5Z,8Z,11Z,14Z)/20:4(5Z,8Z,11Z,14Z)/16:0) + Cytidine monophosphate
PG(16:1(9Z)/20:4(5Z,8Z,11Z,14Z)) + CDP-DG(20:4(5Z,8Z,11Z,14Z)/16:1(9Z)) => CL(16:1(9Z)/20:4(5Z,8Z,11Z,14Z)/20:4(5Z,8Z,11Z,14Z)/16:1(9Z)) + Cytidine monophosphate
PG(16:1(9Z)/20:4(5Z,8Z,11Z,14Z)) + CDP-DG(20:4(5Z,8Z,11Z,14Z)/18:0) => CL(16:1(9Z)/20:4(5Z,8Z,11Z,14Z)/20:4(5Z,8Z,11Z,14Z)/18:0) + Cytidine monophosphate
PG(16:1(9Z)/20:4(5Z,8Z,11Z,14Z)) + CDP-DG(20:4(5Z,8Z,11Z,14Z)/18:1(11Z)) => CL(16:1(9Z)/20:4(5Z,8Z,11Z,14Z)/20:4(5Z,8Z,11Z,14Z)/18:1(11Z)) + Cytidine monophosphate
PG(16:1(9Z)/20:4(5Z,8Z,11Z,14Z)) + CDP-DG(20:4(5Z,8Z,11Z,14Z)/18:1(9Z)) => CL(16:1(9Z)/20:4(5Z,8Z,11Z,14Z)/20:4(5Z,8Z,11Z,14Z)/18:1(9Z)) + Cytidine monophosphate
PG(16:1(9Z)/20:4(5Z,8Z,11Z,14Z)) + CDP-DG(20:4(5Z,8Z,11Z,14Z)/18:2(9Z,12Z)) => CL(16:1(9Z)/20:4(5Z,8Z,11Z,14Z)/20:4(5Z,8Z,11Z,14Z)/18:2(9Z,12Z)) + Cytidine monophosphate
PG(16:1(9Z)/20:4(5Z,8Z,11Z,14Z)) + CDP-DG(20:4(5Z,8Z,11Z,14Z)/20:4(5Z,8Z,11Z,14Z)) => CL(16:1(9Z)/20:4(5Z,8Z,11Z,14Z)/20:4(5Z,8Z,11Z,14Z)/20:4(5Z,8Z,11Z,14Z)) + Cytidine monophosphate
PG(16:1(9Z)/20:4(5Z,8Z,11Z,14Z)) + CDP-DG(20:4(5Z,8Z,11Z,14Z)/22:5(4Z,7Z,10Z,13Z,16Z)) => CL(16:1(9Z)/20:4(5Z,8Z,11Z,14Z)/20:4(5Z,8Z,11Z,14Z)/22:5(4Z,7Z,10Z,13Z,16Z)) + Cytidine monophosphate
PG(16:1(9Z)/20:4(5Z,8Z,11Z,14Z)) + CDP-DG(20:4(5Z,8Z,11Z,14Z)/22:5(7Z,10Z,13Z,16Z,19Z)) => CL(16:1(9Z)/20:4(5Z,8Z,11Z,14Z)/20:4(5Z,8Z,11Z,14Z)/22:5(7Z,10Z,13Z,16Z,19Z)) + Cytidine monophosphate
PG(16:1(9Z)/20:4(5Z,8Z,11Z,14Z)) + CDP-DG(20:4(5Z,8Z,11Z,14Z)/22:6(4Z,7Z,10Z,13Z,16Z,19Z)) => CL(16:1(9Z)/20:4(5Z,8Z,11Z,14Z)/20:4(5Z,8Z,11Z,14Z)/22:6(4Z,7Z,10Z,13Z,16Z,19Z)) + Cytidine monophosphate
PG(16:1(9Z)/20:4(5Z,8Z,11Z,14Z)) + CDP-DG(22:5(4Z,7Z,10Z,13Z,16Z)/16:1(9Z)) => CL(16:1(9Z)/20:4(5Z,8Z,11Z,14Z)/22:5(4Z,7Z,10Z,13Z,16Z)/16:1(9Z)) + Cytidine monophosphate
PG(16:1(9Z)/20:4(5Z,8Z,11Z,14Z)) + CDP-DG(22:5(4Z,7Z,10Z,13Z,16Z)/20:4(5Z,8Z,11Z,14Z)) => CL(16:1(9Z)/20:4(5Z,8Z,11Z,14Z)/22:5(4Z,7Z,10Z,13Z,16Z)/20:4(5Z,8Z,11Z,14Z)) + Cytidine monophosphate
PG(16:1(9Z)/20:4(5Z,8Z,11Z,14Z)) + CDP-DG(22:5(4Z,7Z,10Z,13Z,16Z)/22:5(4Z,7Z,10Z,13Z,16Z)) => CL(16:1(9Z)/20:4(5Z,8Z,11Z,14Z)/22:5(4Z,7Z,10Z,13Z,16Z)/22:5(4Z,7Z,10Z,13Z,16Z)) + Cytidine monophosphate
PG(16:1(9Z)/20:4(5Z,8Z,11Z,14Z)) + CDP-DG(22:5(4Z,7Z,10Z,13Z,16Z)/22:5(7Z,10Z,13Z,16Z,19Z)) => CL(16:1(9Z)/20:4(5Z,8Z,11Z,14Z)/22:5(4Z,7Z,10Z,13Z,16Z)/22:5(7Z,10Z,13Z,16Z,19Z)) + Cytidine monophosphate
PG(16:1(9Z)/20:4(5Z,8Z,11Z,14Z)) + CDP-DG(22:5(7Z,10Z,13Z,16Z,19Z)/16:1(9Z)) => CL(16:1(9Z)/20:4(5Z,8Z,11Z,14Z)/22:5(7Z,10Z,13Z,16Z,19Z)/16:1(9Z)) + Cytidine monophosphate
PG(16:1(9Z)/20:4(5Z,8Z,11Z,14Z)) + CDP-DG(22:5(7Z,10Z,13Z,16Z,19Z)/20:4(5Z,8Z,11Z,14Z)) => CL(16:1(9Z)/20:4(5Z,8Z,11Z,14Z)/22:5(7Z,10Z,13Z,16Z,19Z)/20:4(5Z,8Z,11Z,14Z)) + Cytidine monophosphate
PG(16:1(9Z)/20:4(5Z,8Z,11Z,14Z)) + CDP-DG(22:5(7Z,10Z,13Z,16Z,19Z)/22:5(4Z,7Z,10Z,13Z,16Z)) => CL(16:1(9Z)/20:4(5Z,8Z,11Z,14Z)/22:5(7Z,10Z,13Z,16Z,19Z)/22:5(4Z,7Z,10Z,13Z,16Z)) + Cytidine monophosphate
PG(16:1(9Z)/20:4(5Z,8Z,11Z,14Z)) + CDP-DG(22:5(7Z,10Z,13Z,16Z,19Z)/22:5(7Z,10Z,13Z,16Z,19Z)) => CL(16:1(9Z)/20:4(5Z,8Z,11Z,14Z)/22:5(7Z,10Z,13Z,16Z,19Z)/22:5(7Z,10Z,13Z,16Z,19Z)) + Cytidine monophosphate
PG(16:1(9Z)/20:4(5Z,8Z,11Z,14Z)) + CDP-DG(22:6(4Z,7Z,10Z,13Z,16Z,19Z)/16:1(9Z)) => CL(16:1(9Z)/20:4(5Z,8Z,11Z,14Z)/22:6(4Z,7Z,10Z,13Z,16Z,19Z)/16:1(9Z)) + Cytidine monophosphate
PG(16:1(9Z)/20:4(5Z,8Z,11Z,14Z)) + CDP-DG(22:6(4Z,7Z,10Z,13Z,16Z,19Z)/20:4(5Z,8Z,11Z,14Z)) => CL(16:1(9Z)/20:4(5Z,8Z,11Z,14Z)/22:6(4Z,7Z,10Z,13Z,16Z,19Z)/20:4(5Z,8Z,11Z,14Z)) + Cytidine monophosphate
PG(16:1(9Z)/20:4(5Z,8Z,11Z,14Z)) + CDP-DG(22:6(4Z,7Z,10Z,13Z,16Z,19Z)/22:6(4Z,7Z,10Z,13Z,16Z,19Z)) => CL(16:1(9Z)/20:4(5Z,8Z,11Z,14Z)/22:6(4Z,7Z,10Z,13Z,16Z,19Z)/22:6(4Z,7Z,10Z,13Z,16Z,19Z)) + Cytidine monophosphate
PG(16:1(9Z)/22:5(4Z,7Z,10Z,13Z,16Z)) + CDP-DG(16:1(9Z)/22:5(4Z,7Z,10Z,13Z,16Z)) => CL(16:1(9Z)/22:5(4Z,7Z,10Z,13Z,16Z)/16:1(9Z)/22:5(4Z,7Z,10Z,13Z,16Z)) + Cytidine monophosphate
PG(16:1(9Z)/22:5(4Z,7Z,10Z,13Z,16Z)) + CDP-DG(16:1(9Z)/22:5(7Z,10Z,13Z,16Z,19Z)) => CL(16:1(9Z)/22:5(4Z,7Z,10Z,13Z,16Z)/16:1(9Z)/22:5(7Z,10Z,13Z,16Z,19Z)) + Cytidine monophosphate
PG(16:1(9Z)/22:5(4Z,7Z,10Z,13Z,16Z)) + CDP-DG(16:1(9Z)/22:6(4Z,7Z,10Z,13Z,16Z,19Z)) => CL(16:1(9Z)/22:5(4Z,7Z,10Z,13Z,16Z)/16:1(9Z)/22:6(4Z,7Z,10Z,13Z,16Z,19Z)) + Cytidine monophosphate
PG(16:1(9Z)/22:5(4Z,7Z,10Z,13Z,16Z)) + CDP-DG(18:1(11Z)/16:1(9Z)) => CL(16:1(9Z)/22:5(4Z,7Z,10Z,13Z,16Z)/18:1(11Z)/16:1(9Z)) + Cytidine monophosphate
PG(16:1(9Z)/22:5(4Z,7Z,10Z,13Z,16Z)) + CDP-DG(18:1(11Z)/18:1(11Z)) => CL(16:1(9Z)/22:5(4Z,7Z,10Z,13Z,16Z)/18:1(11Z)/18:1(11Z)) + Cytidine monophosphate
PG(16:1(9Z)/22:5(4Z,7Z,10Z,13Z,16Z)) + CDP-DG(18:1(11Z)/18:1(9Z)) => CL(16:1(9Z)/22:5(4Z,7Z,10Z,13Z,16Z)/18:1(11Z)/18:1(9Z)) + Cytidine monophosphate
PG(16:1(9Z)/22:5(4Z,7Z,10Z,13Z,16Z)) + CDP-DG(18:1(11Z)/22:5(4Z,7Z,10Z,13Z,16Z)) => CL(16:1(9Z)/22:5(4Z,7Z,10Z,13Z,16Z)/18:1(11Z)/22:5(4Z,7Z,10Z,13Z,16Z)) + Cytidine monophosphate
PG(16:1(9Z)/22:5(4Z,7Z,10Z,13Z,16Z)) + CDP-DG(18:1(11Z)/22:5(7Z,10Z,13Z,16Z,19Z)) => CL(16:1(9Z)/22:5(4Z,7Z,10Z,13Z,16Z)/18:1(11Z)/22:5(7Z,10Z,13Z,16Z,19Z)) + Cytidine monophosphate
PG(16:1(9Z)/22:5(4Z,7Z,10Z,13Z,16Z)) + CDP-DG(18:1(9Z)/16:1(9Z)) => CL(16:1(9Z)/22:5(4Z,7Z,10Z,13Z,16Z)/18:1(9Z)/16:1(9Z)) + Cytidine monophosphate
PG(16:1(9Z)/22:5(4Z,7Z,10Z,13Z,16Z)) + CDP-DG(18:1(9Z)/18:1(11Z)) => CL(16:1(9Z)/22:5(4Z,7Z,10Z,13Z,16Z)/18:1(9Z)/18:1(11Z)) + Cytidine monophosphate
PG(16:1(9Z)/22:5(4Z,7Z,10Z,13Z,16Z)) + CDP-DG(18:1(9Z)/18:1(9Z)) => CL(16:1(9Z)/22:5(4Z,7Z,10Z,13Z,16Z)/18:1(9Z)/18:1(9Z)) + Cytidine monophosphate
PG(16:1(9Z)/22:5(4Z,7Z,10Z,13Z,16Z)) + CDP-DG(18:1(9Z)/22:5(4Z,7Z,10Z,13Z,16Z)) => CL(16:1(9Z)/22:5(4Z,7Z,10Z,13Z,16Z)/18:1(9Z)/22:5(4Z,7Z,10Z,13Z,16Z)) + Cytidine monophosphate
PG(16:1(9Z)/22:5(4Z,7Z,10Z,13Z,16Z)) + CDP-DG(18:1(9Z)/22:5(7Z,10Z,13Z,16Z,19Z)) => CL(16:1(9Z)/22:5(4Z,7Z,10Z,13Z,16Z)/18:1(9Z)/22:5(7Z,10Z,13Z,16Z,19Z)) + Cytidine monophosphate
PG(16:1(9Z)/22:5(4Z,7Z,10Z,13Z,16Z)) + CDP-DG(18:2(9Z,12Z)/16:1(9Z)) => CL(16:1(9Z)/22:5(4Z,7Z,10Z,13Z,16Z)/18:2(9Z,12Z)/16:1(9Z)) + Cytidine monophosphate
PG(16:1(9Z)/22:5(4Z,7Z,10Z,13Z,16Z)) + CDP-DG(18:2(9Z,12Z)/18:2(9Z,12Z)) => CL(16:1(9Z)/22:5(4Z,7Z,10Z,13Z,16Z)/18:2(9Z,12Z)/18:2(9Z,12Z)) + Cytidine monophosphate
PG(16:1(9Z)/22:5(4Z,7Z,10Z,13Z,16Z)) + CDP-DG(18:2(9Z,12Z)/22:5(4Z,7Z,10Z,13Z,16Z)) => CL(16:1(9Z)/22:5(4Z,7Z,10Z,13Z,16Z)/18:2(9Z,12Z)/22:5(4Z,7Z,10Z,13Z,16Z)) + Cytidine monophosphate
PG(16:1(9Z)/22:5(4Z,7Z,10Z,13Z,16Z)) + CDP-DG(18:2(9Z,12Z)/22:5(7Z,10Z,13Z,16Z,19Z)) => CL(16:1(9Z)/22:5(4Z,7Z,10Z,13Z,16Z)/18:2(9Z,12Z)/22:5(7Z,10Z,13Z,16Z,19Z)) + Cytidine monophosphate
PG(16:1(9Z)/22:5(4Z,7Z,10Z,13Z,16Z)) + CDP-DG(20:4(5Z,8Z,11Z,14Z)/16:1(9Z)) => CL(16:1(9Z)/22:5(4Z,7Z,10Z,13Z,16Z)/20:4(5Z,8Z,11Z,14Z)/16:1(9Z)) + Cytidine monophosphate
PG(16:1(9Z)/22:5(4Z,7Z,10Z,13Z,16Z)) + CDP-DG(20:4(5Z,8Z,11Z,14Z)/20:4(5Z,8Z,11Z,14Z)) => CL(16:1(9Z)/22:5(4Z,7Z,10Z,13Z,16Z)/20:4(5Z,8Z,11Z,14Z)/20:4(5Z,8Z,11Z,14Z)) + Cytidine monophosphate
PG(16:1(9Z)/22:5(4Z,7Z,10Z,13Z,16Z)) + CDP-DG(20:4(5Z,8Z,11Z,14Z)/22:5(4Z,7Z,10Z,13Z,16Z)) => CL(16:1(9Z)/22:5(4Z,7Z,10Z,13Z,16Z)/20:4(5Z,8Z,11Z,14Z)/22:5(4Z,7Z,10Z,13Z,16Z)) + Cytidine monophosphate
PG(16:1(9Z)/22:5(4Z,7Z,10Z,13Z,16Z)) + CDP-DG(20:4(5Z,8Z,11Z,14Z)/22:5(7Z,10Z,13Z,16Z,19Z)) => CL(16:1(9Z)/22:5(4Z,7Z,10Z,13Z,16Z)/20:4(5Z,8Z,11Z,14Z)/22:5(7Z,10Z,13Z,16Z,19Z)) + Cytidine monophosphate
PG(16:1(9Z)/22:5(4Z,7Z,10Z,13Z,16Z)) + CDP-DG(22:5(4Z,7Z,10Z,13Z,16Z)/16:0) => CL(16:1(9Z)/22:5(4Z,7Z,10Z,13Z,16Z)/22:5(4Z,7Z,10Z,13Z,16Z)/16:0) + Cytidine monophosphate
PG(16:1(9Z)/22:5(4Z,7Z,10Z,13Z,16Z)) + CDP-DG(22:5(4Z,7Z,10Z,13Z,16Z)/16:1(9Z)) => CL(16:1(9Z)/22:5(4Z,7Z,10Z,13Z,16Z)/22:5(4Z,7Z,10Z,13Z,16Z)/16:1(9Z)) + Cytidine monophosphate
PG(16:1(9Z)/22:5(4Z,7Z,10Z,13Z,16Z)) + CDP-DG(22:5(4Z,7Z,10Z,13Z,16Z)/18:0) => CL(16:1(9Z)/22:5(4Z,7Z,10Z,13Z,16Z)/22:5(4Z,7Z,10Z,13Z,16Z)/18:0) + Cytidine monophosphate
PG(16:1(9Z)/22:5(4Z,7Z,10Z,13Z,16Z)) + CDP-DG(22:5(4Z,7Z,10Z,13Z,16Z)/18:1(11Z)) => CL(16:1(9Z)/22:5(4Z,7Z,10Z,13Z,16Z)/22:5(4Z,7Z,10Z,13Z,16Z)/18:1(11Z)) + Cytidine monophosphate
PG(16:1(9Z)/22:5(4Z,7Z,10Z,13Z,16Z)) + CDP-DG(22:5(4Z,7Z,10Z,13Z,16Z)/18:1(9Z)) => CL(16:1(9Z)/22:5(4Z,7Z,10Z,13Z,16Z)/22:5(4Z,7Z,10Z,13Z,16Z)/18:1(9Z)) + Cytidine monophosphate
PG(16:1(9Z)/22:5(4Z,7Z,10Z,13Z,16Z)) + CDP-DG(22:5(4Z,7Z,10Z,13Z,16Z)/18:2(9Z,12Z)) => CL(16:1(9Z)/22:5(4Z,7Z,10Z,13Z,16Z)/22:5(4Z,7Z,10Z,13Z,16Z)/18:2(9Z,12Z)) + Cytidine monophosphate
PG(16:1(9Z)/22:5(4Z,7Z,10Z,13Z,16Z)) + CDP-DG(22:5(4Z,7Z,10Z,13Z,16Z)/20:4(5Z,8Z,11Z,14Z)) => CL(16:1(9Z)/22:5(4Z,7Z,10Z,13Z,16Z)/22:5(4Z,7Z,10Z,13Z,16Z)/20:4(5Z,8Z,11Z,14Z)) + Cytidine monophosphate
PG(16:1(9Z)/22:5(4Z,7Z,10Z,13Z,16Z)) + CDP-DG(22:5(4Z,7Z,10Z,13Z,16Z)/22:5(4Z,7Z,10Z,13Z,16Z)) => CL(16:1(9Z)/22:5(4Z,7Z,10Z,13Z,16Z)/22:5(4Z,7Z,10Z,13Z,16Z)/22:5(4Z,7Z,10Z,13Z,16Z)) + Cytidine monophosphate
PG(16:1(9Z)/22:5(4Z,7Z,10Z,13Z,16Z)) + CDP-DG(22:5(4Z,7Z,10Z,13Z,16Z)/22:5(7Z,10Z,13Z,16Z,19Z)) => CL(16:1(9Z)/22:5(4Z,7Z,10Z,13Z,16Z)/22:5(4Z,7Z,10Z,13Z,16Z)/22:5(7Z,10Z,13Z,16Z,19Z)) + Cytidine monophosphate
PG(16:1(9Z)/22:5(4Z,7Z,10Z,13Z,16Z)) + CDP-DG(22:5(4Z,7Z,10Z,13Z,16Z)/22:6(4Z,7Z,10Z,13Z,16Z,19Z)) => CL(16:1(9Z)/22:5(4Z,7Z,10Z,13Z,16Z)/22:5(4Z,7Z,10Z,13Z,16Z)/22:6(4Z,7Z,10Z,13Z,16Z,19Z)) + Cytidine monophosphate
PG(16:1(9Z)/22:5(4Z,7Z,10Z,13Z,16Z)) + CDP-DG(22:5(7Z,10Z,13Z,16Z,19Z)/16:0) => CL(16:1(9Z)/22:5(4Z,7Z,10Z,13Z,16Z)/22:5(7Z,10Z,13Z,16Z,19Z)/16:0) + Cytidine monophosphate
PG(16:1(9Z)/22:5(4Z,7Z,10Z,13Z,16Z)) + CDP-DG(22:5(7Z,10Z,13Z,16Z,19Z)/16:1(9Z)) => CL(16:1(9Z)/22:5(4Z,7Z,10Z,13Z,16Z)/22:5(7Z,10Z,13Z,16Z,19Z)/16:1(9Z)) + Cytidine monophosphate
PG(16:1(9Z)/22:5(4Z,7Z,10Z,13Z,16Z)) + CDP-DG(22:5(7Z,10Z,13Z,16Z,19Z)/18:0) => CL(16:1(9Z)/22:5(4Z,7Z,10Z,13Z,16Z)/22:5(7Z,10Z,13Z,16Z,19Z)/18:0) + Cytidine monophosphate
PG(16:1(9Z)/22:5(4Z,7Z,10Z,13Z,16Z)) + CDP-DG(22:5(7Z,10Z,13Z,16Z,19Z)/18:1(11Z)) => CL(16:1(9Z)/22:5(4Z,7Z,10Z,13Z,16Z)/22:5(7Z,10Z,13Z,16Z,19Z)/18:1(11Z)) + Cytidine monophosphate
PG(16:1(9Z)/22:5(4Z,7Z,10Z,13Z,16Z)) + CDP-DG(22:5(7Z,10Z,13Z,16Z,19Z)/18:1(9Z)) => CL(16:1(9Z)/22:5(4Z,7Z,10Z,13Z,16Z)/22:5(7Z,10Z,13Z,16Z,19Z)/18:1(9Z)) + Cytidine monophosphate
PG(16:1(9Z)/22:5(4Z,7Z,10Z,13Z,16Z)) + CDP-DG(22:5(7Z,10Z,13Z,16Z,19Z)/18:2(9Z,12Z)) => CL(16:1(9Z)/22:5(4Z,7Z,10Z,13Z,16Z)/22:5(7Z,10Z,13Z,16Z,19Z)/18:2(9Z,12Z)) + Cytidine monophosphate
PG(16:1(9Z)/22:5(4Z,7Z,10Z,13Z,16Z)) + CDP-DG(22:5(7Z,10Z,13Z,16Z,19Z)/20:4(5Z,8Z,11Z,14Z)) => CL(16:1(9Z)/22:5(4Z,7Z,10Z,13Z,16Z)/22:5(7Z,10Z,13Z,16Z,19Z)/20:4(5Z,8Z,11Z,14Z)) + Cytidine monophosphate
PG(16:1(9Z)/22:5(4Z,7Z,10Z,13Z,16Z)) + CDP-DG(22:5(7Z,10Z,13Z,16Z,19Z)/22:5(4Z,7Z,10Z,13Z,16Z)) => CL(16:1(9Z)/22:5(4Z,7Z,10Z,13Z,16Z)/22:5(7Z,10Z,13Z,16Z,19Z)/22:5(4Z,7Z,10Z,13Z,16Z)) + Cytidine monophosphate
PG(16:1(9Z)/22:5(4Z,7Z,10Z,13Z,16Z)) + CDP-DG(22:5(7Z,10Z,13Z,16Z,19Z)/22:5(7Z,10Z,13Z,16Z,19Z)) => CL(16:1(9Z)/22:5(4Z,7Z,10Z,13Z,16Z)/22:5(7Z,10Z,13Z,16Z,19Z)/22:5(7Z,10Z,13Z,16Z,19Z)) + Cytidine monophosphate
PG(16:1(9Z)/22:5(4Z,7Z,10Z,13Z,16Z)) + CDP-DG(22:5(7Z,10Z,13Z,16Z,19Z)/22:6(4Z,7Z,10Z,13Z,16Z,19Z)) => CL(16:1(9Z)/22:5(4Z,7Z,10Z,13Z,16Z)/22:5(7Z,10Z,13Z,16Z,19Z)/22:6(4Z,7Z,10Z,13Z,16Z,19Z)) + Cytidine monophosphate
PG(16:1(9Z)/22:5(4Z,7Z,10Z,13Z,16Z)) + CDP-DG(22:6(4Z,7Z,10Z,13Z,16Z,19Z)/16:1(9Z)) => CL(16:1(9Z)/22:5(4Z,7Z,10Z,13Z,16Z)/22:6(4Z,7Z,10Z,13Z,16Z,19Z)/16:1(9Z)) + Cytidine monophosphate
PG(16:1(9Z)/22:5(4Z,7Z,10Z,13Z,16Z)) + CDP-DG(22:6(4Z,7Z,10Z,13Z,16Z,19Z)/22:5(4Z,7Z,10Z,13Z,16Z)) => CL(16:1(9Z)/22:5(4Z,7Z,10Z,13Z,16Z)/22:6(4Z,7Z,10Z,13Z,16Z,19Z)/22:5(4Z,7Z,10Z,13Z,16Z)) + Cytidine monophosphate
PG(16:1(9Z)/22:5(4Z,7Z,10Z,13Z,16Z)) + CDP-DG(22:6(4Z,7Z,10Z,13Z,16Z,19Z)/22:5(7Z,10Z,13Z,16Z,19Z)) => CL(16:1(9Z)/22:5(4Z,7Z,10Z,13Z,16Z)/22:6(4Z,7Z,10Z,13Z,16Z,19Z)/22:5(7Z,10Z,13Z,16Z,19Z)) + Cytidine monophosphate
PG(16:1(9Z)/22:5(4Z,7Z,10Z,13Z,16Z)) + CDP-DG(22:6(4Z,7Z,10Z,13Z,16Z,19Z)/22:6(4Z,7Z,10Z,13Z,16Z,19Z)) => CL(16:1(9Z)/22:5(4Z,7Z,10Z,13Z,16Z)/22:6(4Z,7Z,10Z,13Z,16Z,19Z)/22:6(4Z,7Z,10Z,13Z,16Z,19Z)) + Cytidine monophosphate
PG(16:1(9Z)/22:5(7Z,10Z,13Z,16Z,19Z)) + CDP-DG(16:1(9Z)/22:5(7Z,10Z,13Z,16Z,19Z)) => CL(16:1(9Z)/22:5(7Z,10Z,13Z,16Z,19Z)/16:1(9Z)/22:5(7Z,10Z,13Z,16Z,19Z)) + Cytidine monophosphate
PG(16:1(9Z)/22:5(7Z,10Z,13Z,16Z,19Z)) + CDP-DG(16:1(9Z)/22:6(4Z,7Z,10Z,13Z,16Z,19Z)) => CL(16:1(9Z)/22:5(7Z,10Z,13Z,16Z,19Z)/16:1(9Z)/22:6(4Z,7Z,10Z,13Z,16Z,19Z)) + Cytidine monophosphate
PG(16:1(9Z)/22:5(7Z,10Z,13Z,16Z,19Z)) + CDP-DG(18:1(11Z)/16:1(9Z)) => CL(16:1(9Z)/22:5(7Z,10Z,13Z,16Z,19Z)/18:1(11Z)/16:1(9Z)) + Cytidine monophosphate
PG(16:1(9Z)/22:5(7Z,10Z,13Z,16Z,19Z)) + CDP-DG(18:1(11Z)/18:1(11Z)) => CL(16:1(9Z)/22:5(7Z,10Z,13Z,16Z,19Z)/18:1(11Z)/18:1(11Z)) + Cytidine monophosphate
PG(16:1(9Z)/22:5(7Z,10Z,13Z,16Z,19Z)) + CDP-DG(18:1(11Z)/18:1(9Z)) => CL(16:1(9Z)/22:5(7Z,10Z,13Z,16Z,19Z)/18:1(11Z)/18:1(9Z)) + Cytidine monophosphate
PG(16:1(9Z)/22:5(7Z,10Z,13Z,16Z,19Z)) + CDP-DG(18:1(11Z)/22:5(4Z,7Z,10Z,13Z,16Z)) => CL(16:1(9Z)/22:5(7Z,10Z,13Z,16Z,19Z)/18:1(11Z)/22:5(4Z,7Z,10Z,13Z,16Z)) + Cytidine monophosphate
PG(16:1(9Z)/22:5(7Z,10Z,13Z,16Z,19Z)) + CDP-DG(18:1(11Z)/22:5(7Z,10Z,13Z,16Z,19Z)) => CL(16:1(9Z)/22:5(7Z,10Z,13Z,16Z,19Z)/18:1(11Z)/22:5(7Z,10Z,13Z,16Z,19Z)) + Cytidine monophosphate
PG(16:1(9Z)/22:5(7Z,10Z,13Z,16Z,19Z)) + CDP-DG(18:1(9Z)/16:1(9Z)) => CL(16:1(9Z)/22:5(7Z,10Z,13Z,16Z,19Z)/18:1(9Z)/16:1(9Z)) + Cytidine monophosphate
PG(16:1(9Z)/22:5(7Z,10Z,13Z,16Z,19Z)) + CDP-DG(18:1(9Z)/18:1(11Z)) => CL(16:1(9Z)/22:5(7Z,10Z,13Z,16Z,19Z)/18:1(9Z)/18:1(11Z)) + Cytidine monophosphate
PG(16:1(9Z)/22:5(7Z,10Z,13Z,16Z,19Z)) + CDP-DG(18:1(9Z)/18:1(9Z)) => CL(16:1(9Z)/22:5(7Z,10Z,13Z,16Z,19Z)/18:1(9Z)/18:1(9Z)) + Cytidine monophosphate
PG(16:1(9Z)/22:5(7Z,10Z,13Z,16Z,19Z)) + CDP-DG(18:1(9Z)/22:5(4Z,7Z,10Z,13Z,16Z)) => CL(16:1(9Z)/22:5(7Z,10Z,13Z,16Z,19Z)/18:1(9Z)/22:5(4Z,7Z,10Z,13Z,16Z)) + Cytidine monophosphate
PG(16:1(9Z)/22:5(7Z,10Z,13Z,16Z,19Z)) + CDP-DG(18:1(9Z)/22:5(7Z,10Z,13Z,16Z,19Z)) => CL(16:1(9Z)/22:5(7Z,10Z,13Z,16Z,19Z)/18:1(9Z)/22:5(7Z,10Z,13Z,16Z,19Z)) + Cytidine monophosphate
PG(16:1(9Z)/22:5(7Z,10Z,13Z,16Z,19Z)) + CDP-DG(18:2(9Z,12Z)/16:1(9Z)) => CL(16:1(9Z)/22:5(7Z,10Z,13Z,16Z,19Z)/18:2(9Z,12Z)/16:1(9Z)) + Cytidine monophosphate
PG(16:1(9Z)/22:5(7Z,10Z,13Z,16Z,19Z)) + CDP-DG(18:2(9Z,12Z)/18:2(9Z,12Z)) => CL(16:1(9Z)/22:5(7Z,10Z,13Z,16Z,19Z)/18:2(9Z,12Z)/18:2(9Z,12Z)) + Cytidine monophosphate
PG(16:1(9Z)/22:5(7Z,10Z,13Z,16Z,19Z)) + CDP-DG(18:2(9Z,12Z)/22:5(4Z,7Z,10Z,13Z,16Z)) => CL(16:1(9Z)/22:5(7Z,10Z,13Z,16Z,19Z)/18:2(9Z,12Z)/22:5(4Z,7Z,10Z,13Z,16Z)) + Cytidine monophosphate
PG(16:1(9Z)/22:5(7Z,10Z,13Z,16Z,19Z)) + CDP-DG(18:2(9Z,12Z)/22:5(7Z,10Z,13Z,16Z,19Z)) => CL(16:1(9Z)/22:5(7Z,10Z,13Z,16Z,19Z)/18:2(9Z,12Z)/22:5(7Z,10Z,13Z,16Z,19Z)) + Cytidine monophosphate
PG(16:1(9Z)/22:5(7Z,10Z,13Z,16Z,19Z)) + CDP-DG(20:4(5Z,8Z,11Z,14Z)/16:1(9Z)) => CL(16:1(9Z)/22:5(7Z,10Z,13Z,16Z,19Z)/20:4(5Z,8Z,11Z,14Z)/16:1(9Z)) + Cytidine monophosphate
PG(16:1(9Z)/22:5(7Z,10Z,13Z,16Z,19Z)) + CDP-DG(20:4(5Z,8Z,11Z,14Z)/20:4(5Z,8Z,11Z,14Z)) => CL(16:1(9Z)/22:5(7Z,10Z,13Z,16Z,19Z)/20:4(5Z,8Z,11Z,14Z)/20:4(5Z,8Z,11Z,14Z)) + Cytidine monophosphate
PG(16:1(9Z)/22:5(7Z,10Z,13Z,16Z,19Z)) + CDP-DG(20:4(5Z,8Z,11Z,14Z)/22:5(4Z,7Z,10Z,13Z,16Z)) => CL(16:1(9Z)/22:5(7Z,10Z,13Z,16Z,19Z)/20:4(5Z,8Z,11Z,14Z)/22:5(4Z,7Z,10Z,13Z,16Z)) + Cytidine monophosphate
PG(16:1(9Z)/22:5(7Z,10Z,13Z,16Z,19Z)) + CDP-DG(20:4(5Z,8Z,11Z,14Z)/22:5(7Z,10Z,13Z,16Z,19Z)) => CL(16:1(9Z)/22:5(7Z,10Z,13Z,16Z,19Z)/20:4(5Z,8Z,11Z,14Z)/22:5(7Z,10Z,13Z,16Z,19Z)) + Cytidine monophosphate
PG(16:1(9Z)/22:5(7Z,10Z,13Z,16Z,19Z)) + CDP-DG(22:5(4Z,7Z,10Z,13Z,16Z)/16:0) => CL(16:1(9Z)/22:5(7Z,10Z,13Z,16Z,19Z)/22:5(4Z,7Z,10Z,13Z,16Z)/16:0) + Cytidine monophosphate
PG(16:1(9Z)/22:5(7Z,10Z,13Z,16Z,19Z)) + CDP-DG(22:5(4Z,7Z,10Z,13Z,16Z)/16:1(9Z)) => CL(16:1(9Z)/22:5(7Z,10Z,13Z,16Z,19Z)/22:5(4Z,7Z,10Z,13Z,16Z)/16:1(9Z)) + Cytidine monophosphate
PG(16:1(9Z)/22:5(7Z,10Z,13Z,16Z,19Z)) + CDP-DG(22:5(4Z,7Z,10Z,13Z,16Z)/18:0) => CL(16:1(9Z)/22:5(7Z,10Z,13Z,16Z,19Z)/22:5(4Z,7Z,10Z,13Z,16Z)/18:0) + Cytidine monophosphate
PG(16:1(9Z)/22:5(7Z,10Z,13Z,16Z,19Z)) + CDP-DG(22:5(4Z,7Z,10Z,13Z,16Z)/18:1(11Z)) => CL(16:1(9Z)/22:5(7Z,10Z,13Z,16Z,19Z)/22:5(4Z,7Z,10Z,13Z,16Z)/18:1(11Z)) + Cytidine monophosphate
PG(16:1(9Z)/22:5(7Z,10Z,13Z,16Z,19Z)) + CDP-DG(22:5(4Z,7Z,10Z,13Z,16Z)/18:1(9Z)) => CL(16:1(9Z)/22:5(7Z,10Z,13Z,16Z,19Z)/22:5(4Z,7Z,10Z,13Z,16Z)/18:1(9Z)) + Cytidine monophosphate
PG(16:1(9Z)/22:5(7Z,10Z,13Z,16Z,19Z)) + CDP-DG(22:5(4Z,7Z,10Z,13Z,16Z)/18:2(9Z,12Z)) => CL(16:1(9Z)/22:5(7Z,10Z,13Z,16Z,19Z)/22:5(4Z,7Z,10Z,13Z,16Z)/18:2(9Z,12Z)) + Cytidine monophosphate
PG(16:1(9Z)/22:5(7Z,10Z,13Z,16Z,19Z)) + CDP-DG(22:5(4Z,7Z,10Z,13Z,16Z)/20:4(5Z,8Z,11Z,14Z)) => CL(16:1(9Z)/22:5(7Z,10Z,13Z,16Z,19Z)/22:5(4Z,7Z,10Z,13Z,16Z)/20:4(5Z,8Z,11Z,14Z)) + Cytidine monophosphate
PG(16:1(9Z)/22:5(7Z,10Z,13Z,16Z,19Z)) + CDP-DG(22:5(4Z,7Z,10Z,13Z,16Z)/22:5(4Z,7Z,10Z,13Z,16Z)) => CL(16:1(9Z)/22:5(7Z,10Z,13Z,16Z,19Z)/22:5(4Z,7Z,10Z,13Z,16Z)/22:5(4Z,7Z,10Z,13Z,16Z)) + Cytidine monophosphate
PG(16:1(9Z)/22:5(7Z,10Z,13Z,16Z,19Z)) + CDP-DG(22:5(4Z,7Z,10Z,13Z,16Z)/22:5(7Z,10Z,13Z,16Z,19Z)) => CL(16:1(9Z)/22:5(7Z,10Z,13Z,16Z,19Z)/22:5(4Z,7Z,10Z,13Z,16Z)/22:5(7Z,10Z,13Z,16Z,19Z)) + Cytidine monophosphate
PG(16:1(9Z)/22:5(7Z,10Z,13Z,16Z,19Z)) + CDP-DG(22:5(4Z,7Z,10Z,13Z,16Z)/22:6(4Z,7Z,10Z,13Z,16Z,19Z)) => CL(16:1(9Z)/22:5(7Z,10Z,13Z,16Z,19Z)/22:5(4Z,7Z,10Z,13Z,16Z)/22:6(4Z,7Z,10Z,13Z,16Z,19Z)) + Cytidine monophosphate
PG(16:1(9Z)/22:5(7Z,10Z,13Z,16Z,19Z)) + CDP-DG(22:5(7Z,10Z,13Z,16Z,19Z)/16:0) => CL(16:1(9Z)/22:5(7Z,10Z,13Z,16Z,19Z)/22:5(7Z,10Z,13Z,16Z,19Z)/16:0) + Cytidine monophosphate
PG(16:1(9Z)/22:5(7Z,10Z,13Z,16Z,19Z)) + CDP-DG(22:5(7Z,10Z,13Z,16Z,19Z)/16:1(9Z)) => CL(16:1(9Z)/22:5(7Z,10Z,13Z,16Z,19Z)/22:5(7Z,10Z,13Z,16Z,19Z)/16:1(9Z)) + Cytidine monophosphate
PG(16:1(9Z)/22:5(7Z,10Z,13Z,16Z,19Z)) + CDP-DG(22:5(7Z,10Z,13Z,16Z,19Z)/18:0) => CL(16:1(9Z)/22:5(7Z,10Z,13Z,16Z,19Z)/22:5(7Z,10Z,13Z,16Z,19Z)/18:0) + Cytidine monophosphate
PG(16:1(9Z)/22:5(7Z,10Z,13Z,16Z,19Z)) + CDP-DG(22:5(7Z,10Z,13Z,16Z,19Z)/18:1(11Z)) => CL(16:1(9Z)/22:5(7Z,10Z,13Z,16Z,19Z)/22:5(7Z,10Z,13Z,16Z,19Z)/18:1(11Z)) + Cytidine monophosphate
PG(16:1(9Z)/22:5(7Z,10Z,13Z,16Z,19Z)) + CDP-DG(22:5(7Z,10Z,13Z,16Z,19Z)/18:1(9Z)) => CL(16:1(9Z)/22:5(7Z,10Z,13Z,16Z,19Z)/22:5(7Z,10Z,13Z,16Z,19Z)/18:1(9Z)) + Cytidine monophosphate
PG(16:1(9Z)/22:5(7Z,10Z,13Z,16Z,19Z)) + CDP-DG(22:5(7Z,10Z,13Z,16Z,19Z)/18:2(9Z,12Z)) => CL(16:1(9Z)/22:5(7Z,10Z,13Z,16Z,19Z)/22:5(7Z,10Z,13Z,16Z,19Z)/18:2(9Z,12Z)) + Cytidine monophosphate
PG(16:1(9Z)/22:5(7Z,10Z,13Z,16Z,19Z)) + CDP-DG(22:5(7Z,10Z,13Z,16Z,19Z)/20:4(5Z,8Z,11Z,14Z)) => CL(16:1(9Z)/22:5(7Z,10Z,13Z,16Z,19Z)/22:5(7Z,10Z,13Z,16Z,19Z)/20:4(5Z,8Z,11Z,14Z)) + Cytidine monophosphate
PG(16:1(9Z)/22:5(7Z,10Z,13Z,16Z,19Z)) + CDP-DG(22:5(7Z,10Z,13Z,16Z,19Z)/22:5(4Z,7Z,10Z,13Z,16Z)) => CL(16:1(9Z)/22:5(7Z,10Z,13Z,16Z,19Z)/22:5(7Z,10Z,13Z,16Z,19Z)/22:5(4Z,7Z,10Z,13Z,16Z)) + Cytidine monophosphate
PG(16:1(9Z)/22:5(7Z,10Z,13Z,16Z,19Z)) + CDP-DG(22:5(7Z,10Z,13Z,16Z,19Z)/22:5(7Z,10Z,13Z,16Z,19Z)) => CL(16:1(9Z)/22:5(7Z,10Z,13Z,16Z,19Z)/22:5(7Z,10Z,13Z,16Z,19Z)/22:5(7Z,10Z,13Z,16Z,19Z)) + Cytidine monophosphate
PG(16:1(9Z)/22:5(7Z,10Z,13Z,16Z,19Z)) + CDP-DG(22:5(7Z,10Z,13Z,16Z,19Z)/22:6(4Z,7Z,10Z,13Z,16Z,19Z)) => CL(16:1(9Z)/22:5(7Z,10Z,13Z,16Z,19Z)/22:5(7Z,10Z,13Z,16Z,19Z)/22:6(4Z,7Z,10Z,13Z,16Z,19Z)) + Cytidine monophosphate
PG(16:1(9Z)/22:5(7Z,10Z,13Z,16Z,19Z)) + CDP-DG(22:6(4Z,7Z,10Z,13Z,16Z,19Z)/16:1(9Z)) => CL(16:1(9Z)/22:5(7Z,10Z,13Z,16Z,19Z)/22:6(4Z,7Z,10Z,13Z,16Z,19Z)/16:1(9Z)) + Cytidine monophosphate
PG(16:1(9Z)/22:5(7Z,10Z,13Z,16Z,19Z)) + CDP-DG(22:6(4Z,7Z,10Z,13Z,16Z,19Z)/22:5(4Z,7Z,10Z,13Z,16Z)) => CL(16:1(9Z)/22:5(7Z,10Z,13Z,16Z,19Z)/22:6(4Z,7Z,10Z,13Z,16Z,19Z)/22:5(4Z,7Z,10Z,13Z,16Z)) + Cytidine monophosphate
PG(16:1(9Z)/22:5(7Z,10Z,13Z,16Z,19Z)) + CDP-DG(22:6(4Z,7Z,10Z,13Z,16Z,19Z)/22:5(7Z,10Z,13Z,16Z,19Z)) => CL(16:1(9Z)/22:5(7Z,10Z,13Z,16Z,19Z)/22:6(4Z,7Z,10Z,13Z,16Z,19Z)/22:5(7Z,10Z,13Z,16Z,19Z)) + Cytidine monophosphate
PG(16:1(9Z)/22:5(7Z,10Z,13Z,16Z,19Z)) + CDP-DG(22:6(4Z,7Z,10Z,13Z,16Z,19Z)/22:6(4Z,7Z,10Z,13Z,16Z,19Z)) => CL(16:1(9Z)/22:5(7Z,10Z,13Z,16Z,19Z)/22:6(4Z,7Z,10Z,13Z,16Z,19Z)/22:6(4Z,7Z,10Z,13Z,16Z,19Z)) + Cytidine monophosphate
PG(16:1(9Z)/22:6(4Z,7Z,10Z,13Z,16Z,19Z)) + CDP-DG(16:1(9Z)/22:6(4Z,7Z,10Z,13Z,16Z,19Z)) => CL(16:1(9Z)/22:6(4Z,7Z,10Z,13Z,16Z,19Z)/16:1(9Z)/22:6(4Z,7Z,10Z,13Z,16Z,19Z)) + Cytidine monophosphate
PG(16:1(9Z)/22:6(4Z,7Z,10Z,13Z,16Z,19Z)) + CDP-DG(18:1(11Z)/16:1(9Z)) => CL(16:1(9Z)/22:6(4Z,7Z,10Z,13Z,16Z,19Z)/18:1(11Z)/16:1(9Z)) + Cytidine monophosphate
PG(16:1(9Z)/22:6(4Z,7Z,10Z,13Z,16Z,19Z)) + CDP-DG(18:1(11Z)/18:1(11Z)) => CL(16:1(9Z)/22:6(4Z,7Z,10Z,13Z,16Z,19Z)/18:1(11Z)/18:1(11Z)) + Cytidine monophosphate
PG(16:1(9Z)/22:6(4Z,7Z,10Z,13Z,16Z,19Z)) + CDP-DG(18:1(11Z)/18:1(9Z)) => CL(16:1(9Z)/22:6(4Z,7Z,10Z,13Z,16Z,19Z)/18:1(11Z)/18:1(9Z)) + Cytidine monophosphate
PG(16:1(9Z)/22:6(4Z,7Z,10Z,13Z,16Z,19Z)) + CDP-DG(18:1(11Z)/22:6(4Z,7Z,10Z,13Z,16Z,19Z)) => CL(16:1(9Z)/22:6(4Z,7Z,10Z,13Z,16Z,19Z)/18:1(11Z)/22:6(4Z,7Z,10Z,13Z,16Z,19Z)) + Cytidine monophosphate
PG(16:1(9Z)/22:6(4Z,7Z,10Z,13Z,16Z,19Z)) + CDP-DG(18:1(9Z)/16:1(9Z)) => CL(16:1(9Z)/22:6(4Z,7Z,10Z,13Z,16Z,19Z)/18:1(9Z)/16:1(9Z)) + Cytidine monophosphate
PG(16:1(9Z)/22:6(4Z,7Z,10Z,13Z,16Z,19Z)) + CDP-DG(18:1(9Z)/18:1(11Z)) => CL(16:1(9Z)/22:6(4Z,7Z,10Z,13Z,16Z,19Z)/18:1(9Z)/18:1(11Z)) + Cytidine monophosphate
PG(16:1(9Z)/22:6(4Z,7Z,10Z,13Z,16Z,19Z)) + CDP-DG(18:1(9Z)/18:1(9Z)) => CL(16:1(9Z)/22:6(4Z,7Z,10Z,13Z,16Z,19Z)/18:1(9Z)/18:1(9Z)) + Cytidine monophosphate
PG(16:1(9Z)/22:6(4Z,7Z,10Z,13Z,16Z,19Z)) + CDP-DG(18:1(9Z)/22:6(4Z,7Z,10Z,13Z,16Z,19Z)) => CL(16:1(9Z)/22:6(4Z,7Z,10Z,13Z,16Z,19Z)/18:1(9Z)/22:6(4Z,7Z,10Z,13Z,16Z,19Z)) + Cytidine monophosphate
PG(16:1(9Z)/22:6(4Z,7Z,10Z,13Z,16Z,19Z)) + CDP-DG(18:2(9Z,12Z)/16:1(9Z)) => CL(16:1(9Z)/22:6(4Z,7Z,10Z,13Z,16Z,19Z)/18:2(9Z,12Z)/16:1(9Z)) + Cytidine monophosphate
PG(16:1(9Z)/22:6(4Z,7Z,10Z,13Z,16Z,19Z)) + CDP-DG(18:2(9Z,12Z)/18:2(9Z,12Z)) => CL(16:1(9Z)/22:6(4Z,7Z,10Z,13Z,16Z,19Z)/18:2(9Z,12Z)/18:2(9Z,12Z)) + Cytidine monophosphate
PG(16:1(9Z)/22:6(4Z,7Z,10Z,13Z,16Z,19Z)) + CDP-DG(18:2(9Z,12Z)/22:6(4Z,7Z,10Z,13Z,16Z,19Z)) => CL(16:1(9Z)/22:6(4Z,7Z,10Z,13Z,16Z,19Z)/18:2(9Z,12Z)/22:6(4Z,7Z,10Z,13Z,16Z,19Z)) + Cytidine monophosphate
PG(16:1(9Z)/22:6(4Z,7Z,10Z,13Z,16Z,19Z)) + CDP-DG(20:4(5Z,8Z,11Z,14Z)/16:1(9Z)) => CL(16:1(9Z)/22:6(4Z,7Z,10Z,13Z,16Z,19Z)/20:4(5Z,8Z,11Z,14Z)/16:1(9Z)) + Cytidine monophosphate
PG(16:1(9Z)/22:6(4Z,7Z,10Z,13Z,16Z,19Z)) + CDP-DG(20:4(5Z,8Z,11Z,14Z)/20:4(5Z,8Z,11Z,14Z)) => CL(16:1(9Z)/22:6(4Z,7Z,10Z,13Z,16Z,19Z)/20:4(5Z,8Z,11Z,14Z)/20:4(5Z,8Z,11Z,14Z)) + Cytidine monophosphate
PG(16:1(9Z)/22:6(4Z,7Z,10Z,13Z,16Z,19Z)) + CDP-DG(20:4(5Z,8Z,11Z,14Z)/22:6(4Z,7Z,10Z,13Z,16Z,19Z)) => CL(16:1(9Z)/22:6(4Z,7Z,10Z,13Z,16Z,19Z)/20:4(5Z,8Z,11Z,14Z)/22:6(4Z,7Z,10Z,13Z,16Z,19Z)) + Cytidine monophosphate
PG(16:1(9Z)/22:6(4Z,7Z,10Z,13Z,16Z,19Z)) + CDP-DG(22:5(4Z,7Z,10Z,13Z,16Z)/16:1(9Z)) => CL(16:1(9Z)/22:6(4Z,7Z,10Z,13Z,16Z,19Z)/22:5(4Z,7Z,10Z,13Z,16Z)/16:1(9Z)) + Cytidine monophosphate